testNP (npalominos/unidad-de-investigacion-1): Valine, leucine, and isoleucine metabolism
Organism: Pseudomonas syringae
18 reactions and 13 genes.
The model file names no subsystems; reactions are grouped by the subsystem or pathway that their identifiers have in BiGG, VMH, KEGG or MetaCyc, so a group may be only a fragment of its pathway.

- S 2 Acetolactate + CO2 -> H + Pyruvate in the cytosol. acetolactate synthase (EC 2.2.1.6), no gene assigned.
- S 3 Methyl 2 oxopentanoate + H2O -> R 2 3 Dihydroxy 3 methylpentanoate in the cytosol. Dihydroxy acid dehydratase 2 3 dihydroxy 3 methylpentanoate (EC 4.2.1.9), encoded by PSPTO_5057.
- R 2 3 Dihydroxy 3 methylpentanoate + NADP+ <-> S 2 Aceto 2 hydroxybutanoate + H + Nicotinamide adenine dinucleotide phosphate reduced in the cytosol. ketol acid reductoisomerase 2 Acetolactate (EC 1.1.1.86), encoded by PSPTO_0983.
- S 2 Aceto 2 hydroxybutanoate + CO2 -> 2_Oxobutanoate + H + Pyruvate in the cytosol. 2 aceto 2 hydroxybutanoate synthase (EC 2.2.1.6), encoded by PSPTO_0981 and PSPTO_0982.
- 2_Oxobutanoate + Ammonium -> L_Threonine in the cytosol. L threonine deaminase (EC 4.3.1.19), encoded by PSPTO_3806 or PSPTO_5288 or PSPTO_1886.
- H + S Methylmalonate semialdehyde + Nicotinamide adenine dinucleotide reduced -> 3 Hydroxy 2 methylpropanoate + NAD+ in the cytosol. 3 hydroxyisobutyrate dehydrogenase (EC 1.1.1.35), encoded by Pspto_0783.
- 3 Hydroxy 2 methylpropanoate + Coenzyme_A + H -> (S)-3-Hydroxyisobutyryl-CoA + H2O in the cytosol. 3 hydroxyisobutyryl CoA hydrolase mitochondrial (EC 3.1.2.4), no gene assigned.
- S 3 Methyl 2 oxopentanoate + L_Glutamate <-> 2_Oxoglutarate + L_Isoleucine in the cytosol. isoleucine transaminase (EC 2.6.1.42), encoded by Pspto_1332.
- 4 Methyl 2 oxopentanoate + L_Glutamate <-> 2_Oxoglutarate + L_Leucine in the cytosol. leucine transaminase (EC 2.6.1.42, 2.6.1.6, 2.6.1.67), encoded by Pspto_1332.
- 3 Methyl 2 oxobutanoate + L_Glutamate <-> 2_Oxoglutarate + L_Valine in the cytosol. valine transaminase (EC 2.6.1.42, 2.6.1.6), encoded by Pspto_1332.
- 3 Carboxy 3 hydroxy 4 methylpentanoate <-> 2_Isopropylmaleate + H2O in the cytosol. 2 isopropylmalate hydratase (EC 4.2.1.33), encoded by PSPTO_2173 and PSPTO_2174.
- 2_Isopropylmaleate + H2O <-> 3 Carboxy 2 hydroxy 4 methylpentanoate in the cytosol. 3 isopropylmalate dehydratase (EC 4.2.1.33), encoded by PSPTO_2173 and PSPTO_2174.
- 3 Carboxy 4 methyl 2 oxopentanoate + H + Nicotinamide adenine dinucleotide reduced <-> 3 Carboxy 2 hydroxy 4 methylpentanoate + NAD+ in the cytosol. 3 isopropylmalate dehydrogenase reversible, encoded by PSPTO_2175.
- 3 Carboxy 3 hydroxy 4 methylpentanoate + Coenzyme_A + H -> 3 Methyl 2 oxobutanoate + Acetyl_CoA + H2O in the cytosol. 2 isopropylmalate synthase (EC 2.3.3.13), encoded by PSPTO_1444.
- 3 Methyl 2 oxobutanoate + H2O -> R 2 3 Dihydroxy 3 methylbutanoate in the cytosol. dihydroxy acid dehydratase 2 3 dihydroxy 3 methylbutanoate (EC 4.2.1.9), no gene assigned.
- S 2 Acetolactate + H + Nicotinamide adenine dinucleotide phosphate reduced <-> R 2 3 Dihydroxy 3 methylbutanoate + NADP+ in the cytosol. ketol acid reductoisomerase 2 3 dihydroxy 3 methylbutanoate (EC 1.1.1.383, 1.1.1.86), encoded by PSPTO_0983.
- 4 Methyl 2 oxopentanoate + CO2 -> 3 Carboxy 4 methyl 2 oxopentanoate + H in the cytosol. 2 Oxo 4 methyl 3 carboxypentanoate decarboxylation (EC 1.1.1.85), no gene assigned.
- 2-Methylprop-2-enoyl-CoA + H2O -> Isobutyryl_CoA + O2 in the cytosol. acyl CoA dehydrogenase Isobutiryl CoA (EC 1.3.99.2), no gene assigned.